Organism: Homo sapiens
Category: Metabolite Pathway / Metabolic

## Summary
A triglyceride (TG, triacylglycerol, TAG, or triacylglyceride) is an ester derived from glycerol and three fatty acids. Triglycerides are the main constituents of body fat in humans and other animals, as well as vegetable fat. They are also present in the blood to enable the bidirectional transference of adipose fat and blood glucose from the liver, and are a major component of human skin oils. (Wikipedia) De novo biosynthesis of triglycerides is also known as the phosphatidic acid pathway, and it is mainly associated with the liver and adipose tissue. All membrane-localized enzymes are coloured dark green in the image. First, dihydroxyacetone phosphate (or glycerone phosphate) from glycolysis is used by the cytosolic enzyme glycerol-3-phosphate dehydrogenase [NAD(+)] to synthesize sn-glycerol 3-phosphate. Second, the mitochondrial outer membrane enzyme glycerol-3-phosphate acyltransferase esterifies an acyl-group to the sn-1 position of sn-glycerol 3-phosphate to form 1-acyl-sn-glycerol 3-phosphate (lysophosphatidic acid or LPA). The next three steps are localized to the endoplasmic reticulum membrane. The enzyme 1-acyl-sn-glycerol-3-phosphate acyltransferase converts LPA into phosphatidic acid (1,2-diacyl-sn-glycerol 3-phosphate) by esterifying an acyl-group to the sn-2 position of the glycerol backbone. Next, magnesium-dependent phosphatidate phosphatase catalyzes the conversion of phosphatidic acid into diacylglycerol. Last, the enzyme diacylglycerol O-acyltransferase synthesizes triacylglycerol from diacylglycerol and a fatty acyl-CoA.

## Reactions and transport
1. NADH + Dihydroxyacetone phosphate + Hydrogen Ion => NAD + Glycerol 3-phosphate; enzyme: Glycerol-3-phosphate dehydrogenase [NAD(+)], cytoplasmic (GPD1)
2. gamma-Linolenoyl-CoA + Glycerol 3-phosphate => Coenzyme A + LPA(18:3(6Z,9Z,12Z)/0:0); enzyme: Glycerol-3-phosphate acyltransferase 1, mitochondrial (GPAM)
3. Nervonoyl-CoA + LPA(18:3(6Z,9Z,12Z)/0:0) => Coenzyme A + PA(18:3(6Z,9Z,12Z)/24:1(15Z)); enzyme: 1-acyl-sn-glycerol-3-phosphate acyltransferase alpha (AGPAT1)
4. Water + PA(18:3(6Z,9Z,12Z)/24:1(15Z)) => DG(18:3(6Z,9Z,12Z)/24:1(15Z)/0:0) + Phosphate; enzyme: Phosphatidate phosphatase LPIN1 (LPIN1)
5. Clupanodonoyl-CoA + DG(18:3(6Z,9Z,12Z)/24:1(15Z)/0:0) => Coenzyme A + TG(18:3(6Z,9Z,12Z)/24:1(15Z)/22:5(7Z,10Z,13Z,16Z,19Z)); enzyme: Diacylglycerol O-acyltransferase 1 (DGAT1)

## Linked pathways
Glycolysis via Dihydroxyacetone phosphate

## Proteins
Glycerol-3-phosphate acyltransferase 1, mitochondrial (GPAM, Q9HCL2); Glycerol-3-phosphate dehydrogenase [NAD(+)], cytoplasmic (GPD1, P21695); 1-acyl-sn-glycerol-3-phosphate acyltransferase alpha (AGPAT1, Q99943); Diacylglycerol O-acyltransferase 1 (DGAT1, O75907); Phosphatidate phosphatase LPIN1 (LPIN1, Q14693)

## Metabolites
Clupanodonoyl-CoA; Coenzyme A; DG(18:3(6Z,9Z,12Z)/24:1(15Z)/0:0); Dihydroxyacetone phosphate; Glycerol 3-phosphate; Hydrogen Ion; LPA(18:3(6Z,9Z,12Z)/0:0); NAD; NADH; Nervonoyl-CoA; PA(18:3(6Z,9Z,12Z)/24:1(15Z)); Phosphate; TG(18:3(6Z,9Z,12Z)/24:1(15Z)/22:5(7Z,10Z,13Z,16Z,19Z)); Water; gamma-Linolenoyl-CoA

## References
PMID 18238778, PMID 21873652, PMID 16214399, PMID 8944226, PMID 24549054, PMID 7772607, PMID 14702039, PMID 17974005

Pathway: De Novo Triacylglycerol Biosynthesis TG(18:3(6Z,9Z,12Z)/24:1(15Z)/22:5(7Z,10Z,13Z,16Z,19Z)) (SMP0024587, PW025462)